A KEGG organism pathway
Organism: Methylomarinovum caldicuralii (Prokaryotes > Bacteria > other Gammaproteobacteria > Methylomarinovum) (part 2 of 6)
Derived from the reference map by orthology, which does not show that the pathway is active here.

[Reaction sequence 9]
Step 2: Malonyl-[acp] methyl ester <=> 3-Ketoglutaryl-[acp] methyl ester. Malonyl-[acp] methyl ester + Malonyl-[acyl-carrier protein] <=> 3-Ketoglutaryl-[acp] methyl ester + CO2 + Acyl-carrier protein (R10115, EC 2.3.1.179, 2.3.1.41). Catalysed by 3-oxoacyl-[acyl-carrier-protein] synthase I: MIT9_P0426, MIT9_P1637; 3-oxoacyl-[acyl-carrier-protein] synthase II: MIT9_P0403, MIT9_P1861.
Step 3: 3-Ketoglutaryl-[acp] methyl ester <=> 3-Hydroxyglutaryl-[acp] methyl ester. 3-Ketoglutaryl-[acp] methyl ester + NADPH + H+ <=> 3-Hydroxyglutaryl-[acp] methyl ester + NADP+ (R10116, EC 1.1.1.100). Catalysed by 3-oxoacyl-[acyl-carrier protein] reductase: MIT9_P0404, MIT9_P1863.
Step 4: 3-Hydroxyglutaryl-[acp] methyl ester <=> Enoylglutaryl-[acp] methyl ester. 3-Hydroxyglutaryl-[acp] methyl ester <=> Enoylglutaryl-[acp] methyl ester + H2O (R10117, EC 4.2.1.59). Catalysed by 3-hydroxyacyl-[acyl-carrier-protein] dehydratase: MIT9_P2225.
Step 5: Enoylglutaryl-[acp] methyl ester <=> Glutaryl-[acp] methyl ester. Enoylglutaryl-[acp] methyl ester + NADPH + H+ <=> Glutaryl-[acp] methyl ester + NADP+ (R10118, EC 1.3.1.10). Catalysed by enoyl-[acyl-carrier protein] reductase I: MIT9_P1682.
Step 6: Glutaryl-[acp] methyl ester <=> 3-Ketopimeloyl-[acp] methyl ester. Glutaryl-[acp] methyl ester + Malonyl-[acyl-carrier protein] <=> 3-Ketopimeloyl-[acp] methyl ester + CO2 + Acyl-carrier protein (R10119, EC 2.3.1.179, 2.3.1.41). Catalysed by 3-oxoacyl-[acyl-carrier-protein] synthase I: MIT9_P0426, MIT9_P1637; 3-oxoacyl-[acyl-carrier-protein] synthase II: MIT9_P0403, MIT9_P1861.
Step 7: 3-Ketopimeloyl-[acp] methyl ester <=> 3-Hydroxypimeloyl-[acp] methyl ester. 3-Ketopimeloyl-[acp] methyl ester + NADPH + H+ <=> 3-Hydroxypimeloyl-[acp] methyl ester + NADP+ (R10120, EC 1.1.1.100). Catalysed by 3-oxoacyl-[acyl-carrier protein] reductase: MIT9_P0404, MIT9_P1863.
Step 8: 3-Hydroxypimeloyl-[acp] methyl ester <=> Enoylpimeloyl-[acp] methyl ester. 3-Hydroxypimeloyl-[acp] methyl ester <=> Enoylpimeloyl-[acp] methyl ester + H2O (R10121, EC 4.2.1.59). Catalysed by 3-hydroxyacyl-[acyl-carrier-protein] dehydratase: MIT9_P2225.
Step 9: Enoylpimeloyl-[acp] methyl ester <=> Pimeloyl-[acyl-carrier protein] methyl ester. Enoylpimeloyl-[acp] methyl ester + NADPH + H+ <=> Pimeloyl-[acyl-carrier protein] methyl ester + NADP+ (R10122, EC 1.3.1.10). Catalysed by enoyl-[acyl-carrier protein] reductase I: MIT9_P1682.
Step 10: Pimeloyl-[acyl-carrier protein] methyl ester <=> Pimeloyl-[acyl-carrier protein]. Pimeloyl-[acyl-carrier protein] methyl ester + H2O <=> Pimeloyl-[acyl-carrier protein] + Methanol (R09725, EC 3.1.1.85). Catalysed by pimeloyl-[acyl-carrier protein] methyl ester esterase: MIT9_P1993.

[Reaction sequence 10 (genes listed for only part of it)]
Step 1: 5-Phospho-alpha-D-ribose 1-diphosphate <=> 1-(5-Phospho-D-ribosyl)-ATP. 1-(5-Phospho-D-ribosyl)-ATP + Diphosphate <=> ATP + 5-Phospho-alpha-D-ribose 1-diphosphate (R01071, EC 2.4.2.17). Catalysed by ATP phosphoribosyltransferase: MIT9_P1056; ATP phosphoribosyltransferase regulatory subunit: MIT9_P0360.
Step 2: 1-(5-Phospho-D-ribosyl)-ATP <=> Phosphoribosyl-AMP. 1-(5-Phospho-D-ribosyl)-ATP + H2O <=> Phosphoribosyl-AMP + Diphosphate (R04035, EC 3.6.1.31). Catalysed by phosphoribosyl-ATP pyrophosphohydrolase: MIT9_P1944.
Step 3: Phosphoribosyl-AMP <=> 5-(5-Phospho-D-ribosylaminoformimino)-1-(5-phosphoribosyl)-imidazole-4-carboxamide. Phosphoribosyl-AMP + H2O <=> 5-(5-Phospho-D-ribosylaminoformimino)-1-(5-phosphoribosyl)-imidazole-4-carboxamide (R04037, EC 3.5.4.19). Catalysed by phosphoribosyl-AMP cyclohydrolase: MIT9_P1583, MIT9_P1945.
Step 4: 5-(5-Phospho-D-ribosylaminoformimino)-1-(5-phosphoribosyl)-imidazole-4-carboxamide <=> N-(5'-Phospho-D-1'-ribulosylformimino)-5-amino-1-(5''-phospho-D-ribosyl)-4-imidazolecarboxamide (R04640, EC 5.3.1.16). Catalysed by phosphoribosylformimino-5-aminoimidazole carboxamide ribotide isomerase: MIT9_P1445, MIT9_P1947.
Step 5: N-(5'-Phospho-D-1'-ribulosylformimino)-5-amino-1-(5''-phospho-D-ribosyl)-4-imidazolecarboxamide <=> D-erythro-1-(Imidazol-4-yl)glycerol 3-phosphate. N-(5'-Phospho-D-1'-ribulosylformimino)-5-amino-1-(5''-phospho-D-ribosyl)-4-imidazolecarboxamide + L-Glutamine <=> D-erythro-1-(Imidazol-4-yl)glycerol 3-phosphate + 1-(5'-Phosphoribosyl)-5-amino-4-imidazolecarboxamide + L-Glutamate (R04558, EC 4.3.2.10). Catalysed by imidazole glycerol-phosphate synthase subunit HisF: MIT9_P1946; imidazole glycerol-phosphate synthase subunit HisH: MIT9_P1948.
Step 6: D-erythro-1-(Imidazol-4-yl)glycerol 3-phosphate <=> 3-(Imidazol-4-yl)-2-oxopropyl phosphate. D-erythro-1-(Imidazol-4-yl)glycerol 3-phosphate <=> 3-(Imidazol-4-yl)-2-oxopropyl phosphate + H2O (R03457, EC 4.2.1.19). Catalysed by imidazoleglycerol-phosphate dehydratase: MIT9_P1949.
Step 7: 3-(Imidazol-4-yl)-2-oxopropyl phosphate <=> L-Histidinol phosphate. L-Histidinol phosphate + 2-Oxoglutarate <=> 3-(Imidazol-4-yl)-2-oxopropyl phosphate + L-Glutamate (R03243, EC 2.6.1.9). Catalysed by histidinol-phosphate aminotransferase: MIT9_P1054, MIT9_P1145.
Step 8: L-Histidinol phosphate <=> L-Histidinol. Reaction R03013. No gene is listed for this step.
Step 9: L-Histidinol <=> L-Histidinal. L-Histidinol + NAD+ <=> L-Histidinal + NADH + H+ (R03012, EC 1.1.1.23). Catalysed by histidinol dehydrogenase: MIT9_P1055.
Step 10: L-Histidinal <=> L-Histidine. L-Histidinal + H2O + NAD+ <=> L-Histidine + NADH + H+ (R01163, EC 1.1.1.23). Catalysed by histidinol dehydrogenase: MIT9_P1055.

[Reaction sequence 11]
Step 1: ADP <=> dADP. dADP + Thioredoxin disulfide + H2O <=> Thioredoxin + ADP (R02017, EC 1.17.4.1). Catalysed by ribonucleoside-diphosphate reductase alpha chain: MIT9_P0796, MIT9_P2534; ribonucleoside-diphosphate reductase beta chain: MIT9_P2533.
Step 2: dADP <=> dATP. ATP + dADP <=> ADP + dATP (R01137, EC 2.7.4.6). Catalysed by nucleoside-diphosphate kinase: MIT9_P1454.
Step 3: New starting compound: GDP <=> dGDP. dGDP + Thioredoxin disulfide + H2O <=> GDP + Thioredoxin (R02019, EC 1.17.4.1). Catalysed by ribonucleoside-diphosphate reductase alpha chain: MIT9_P0796, MIT9_P2534; ribonucleoside-diphosphate reductase beta chain: MIT9_P2533.
Step 4: dGDP <=> dGTP. ATP + dGDP <=> ADP + dGTP (R01857, EC 2.7.4.6). Catalysed by nucleoside-diphosphate kinase: MIT9_P1454.
Step 5: New starting compound: CDP <=> dCDP. dCDP + Thioredoxin disulfide + H2O <=> Thioredoxin + CDP (R02024, EC 1.17.4.1). Catalysed by ribonucleoside-diphosphate reductase alpha chain: MIT9_P0796, MIT9_P2534; ribonucleoside-diphosphate reductase beta chain: MIT9_P2533.
Step 6: dCDP <=> dCTP. ATP + dCDP <=> ADP + dCTP (R02326, EC 2.7.4.6). Catalysed by nucleoside-diphosphate kinase: MIT9_P1454.
Step 7: New starting compound: UDP <=> dUDP. dUDP + Thioredoxin disulfide + H2O <=> Thioredoxin + UDP (R02018, EC 1.17.4.1). Catalysed by ribonucleoside-diphosphate reductase alpha chain: MIT9_P0796, MIT9_P2534; ribonucleoside-diphosphate reductase beta chain: MIT9_P2533.
Step 8: dUDP <=> dUTP. ATP + dUDP <=> ADP + dUTP (R02331, EC 2.7.4.6). Catalysed by nucleoside-diphosphate kinase: MIT9_P1454.

[Reaction sequence 12]
Step 1: L-Glutamyl-tRNA(Glu) <=> (S)-4-Amino-5-oxopentanoate. Reaction R04109 (MIT9_P0129), as in step 2 of reaction sequence 8.
Step 2: (S)-4-Amino-5-oxopentanoate <=> 5-Aminolevulinate. Reaction R02272 (MIT9_P1628), as in step 3 of reaction sequence 8.
Step 3: 5-Aminolevulinate <=> Porphobilinogen. Reaction R00036 (MIT9_P0603), as in step 4 of reaction sequence 8.
Step 4: Porphobilinogen <=> Hydroxymethylbilane. Reaction R00084 (MIT9_P2419), as in step 5 of reaction sequence 8.
Step 5: Hydroxymethylbilane <=> Uroporphyrinogen III. Reaction R03165 (MIT9_P2418), as in step 6 of reaction sequence 8.
Step 6: Uroporphyrinogen III <=> Precorrin 2. 2 S-Adenosyl-L-methionine + Uroporphyrinogen III <=> 2 S-Adenosyl-L-homocysteine + Precorrin 2 (R03194, EC 2.1.1.107). Catalysed by uroporphyrin-III C-methyltransferase / precorrin-2 dehydrogenase / sirohydrochlorin ferrochelatase: MIT9_P2162; uroporphyrin-III C-methyltransferase: MIT9_P2417.
Step 7: Precorrin 2 <=> Sirohydrochlorin. Precorrin 2 + NAD+ <=> Sirohydrochlorin + NADH + H+ (R03947, EC 1.3.1.76). Catalysed by uroporphyrin-III C-methyltransferase / precorrin-2 dehydrogenase / sirohydrochlorin ferrochelatase: MIT9_P2162.
Step 8: Sirohydrochlorin <=> Siroheme. Siroheme + 2 H+ <=> Fe2+ + Sirohydrochlorin (R02864, EC 4.99.1.4). Catalysed by uroporphyrin-III C-methyltransferase / precorrin-2 dehydrogenase / sirohydrochlorin ferrochelatase: MIT9_P2162.

[Reaction sequence 13]
Step 1: GTP <=> Formamidopyrimidine nucleoside triphosphate. Reaction R00428 (MIT9_P1771, MIT9_P1582), as in step 1 of reaction sequence 2.
Step 2: Formamidopyrimidine nucleoside triphosphate <=> 2,5-Diaminopyrimidine nucleoside triphosphate. Reaction R05046 (MIT9_P1771, MIT9_P1582), as in step 2 of reaction sequence 2.
Step 3: 2,5-Diaminopyrimidine nucleoside triphosphate <=> 2,5-Diamino-6-(5'-triphosphoryl-3',4'-trihydroxy-2'-oxopentyl)-amino-4-oxopyrimidine. Reaction R05048 (MIT9_P1771, MIT9_P1582), as in step 3 of reaction sequence 2.
Step 4: 2,5-Diamino-6-(5'-triphosphoryl-3',4'-trihydroxy-2'-oxopentyl)-amino-4-oxopyrimidine <=> 7,8-Dihydroneopterin 3'-triphosphate. Reaction R04639 (MIT9_P1771, MIT9_P1582), as in step 4 of reaction sequence 2.
Step 5: 7,8-Dihydroneopterin 3'-triphosphate <=> 6-Carboxy-5,6,7,8-tetrahydropterin. 7,8-Dihydroneopterin 3'-triphosphate + H2O <=> 6-Carboxy-5,6,7,8-tetrahydropterin + Acetaldehyde + Triphosphate (R09959, EC 4.1.2.50). Catalysed by 6-pyruvoyltetrahydropterin/6-carboxytetrahydropterin synthase: MIT9_P0854, MIT9_P1579.
Step 6: 6-Carboxy-5,6,7,8-tetrahydropterin <=> 7-Carboxy-7-carbaguanine. 6-Carboxy-5,6,7,8-tetrahydropterin <=> 7-Carboxy-7-carbaguanine + Ammonia (R10002, EC 4.3.99.3). Catalysed by 7-carboxy-7-deazaguanine synthase: MIT9_P0843.
Step 7: 7-Carboxy-7-carbaguanine <=> 7-Cyano-7-carbaguanine. 2 ATP + Ammonia + 7-Carboxy-7-carbaguanine <=> 2 AMP + 2 Diphosphate + 7-Cyano-7-carbaguanine (R09978, EC 6.3.4.20). Catalysed by 7-cyano-7-deazaguanine synthase: MIT9_P0845.
Step 8: 7-Cyano-7-carbaguanine <=> 7-Aminomethyl-7-carbaguanine. 7-Aminomethyl-7-carbaguanine + 2 NADP+ <=> 7-Cyano-7-carbaguanine + 2 NADPH + 2 H+ (R07605, EC 1.7.1.13). Catalysed by 7-cyano-7-deazaguanine reductase: MIT9_P0794.

[Reaction sequence 14]
Step 1: Phosphoenolpyruvate + D-Erythrose 4-phosphate <=> 2-Dehydro-3-deoxy-D-arabino-heptonate 7-phosphate. Phosphoenolpyruvate + D-Erythrose 4-phosphate + H2O <=> 2-Dehydro-3-deoxy-D-arabino-heptonate 7-phosphate + Orthophosphate (R01826, EC 2.5.1.54). Catalysed by 3-deoxy-7-phosphoheptulonate synthase: MIT9_P1630.
Step 2: 2-Dehydro-3-deoxy-D-arabino-heptonate 7-phosphate <=> 3-Dehydroquinate. 2-Dehydro-3-deoxy-D-arabino-heptonate 7-phosphate <=> 3-Dehydroquinate + Orthophosphate (R03083, EC 4.2.3.4). Catalysed by 3-dehydroquinate synthase: MIT9_P1667.
Step 3: 3-Dehydroquinate <=> 3-Dehydroshikimate. 3-Dehydroquinate <=> 3-Dehydroshikimate + H2O (R03084, EC 4.2.1.10). Catalysed by 3-dehydroquinate dehydratase II: MIT9_P0244.
Step 4: 3-Dehydroshikimate <=> Shikimate. Shikimate + NADP+ <=> 3-Dehydroshikimate + NADPH + H+ (R02413, EC 1.1.1.25). Catalysed by shikimate dehydrogenase: MIT9_P0601.
Step 5: Shikimate <=> Shikimate 3-phosphate. ATP + Shikimate <=> ADP + Shikimate 3-phosphate (R02412, EC 2.7.1.71). Catalysed by shikimate kinase: MIT9_P1668.
Step 6: Shikimate 3-phosphate <=> 5-O-(1-Carboxyvinyl)-3-phosphoshikimate. Phosphoenolpyruvate + Shikimate 3-phosphate <=> Orthophosphate + 5-O-(1-Carboxyvinyl)-3-phosphoshikimate (R03460, EC 2.5.1.19). Catalysed by 3-phosphoshikimate 1-carboxyvinyltransferase: MIT9_P1147.
Step 7: 5-O-(1-Carboxyvinyl)-3-phosphoshikimate <=> Chorismate. 5-O-(1-Carboxyvinyl)-3-phosphoshikimate <=> Chorismate + Orthophosphate (R01714, EC 4.2.3.5). Catalysed by chorismate synthase: MIT9_P1642.

[Reaction sequence 15]
Step 1: D-Fructose 6-phosphate <=> D-Glucosamine 6-phosphate. L-Glutamine + D-Fructose 6-phosphate <=> L-Glutamate + D-Glucosamine 6-phosphate (R00768, EC 2.6.1.16). Catalysed by glutamine---fructose-6-phosphate transaminase (isomerizing): MIT9_P0780.
Step 2: D-Glucosamine 6-phosphate <=> alpha-D-Glucosamine 1-phosphate. alpha-D-Glucosamine 1-phosphate <=> D-Glucosamine 6-phosphate (R02060, EC 5.4.2.10). Catalysed by phosphoglucosamine mutase: MIT9_P0450.
Step 3: alpha-D-Glucosamine 1-phosphate <=> N-Acetyl-alpha-D-glucosamine 1-phosphate. Acetyl-CoA + alpha-D-Glucosamine 1-phosphate <=> CoA + N-Acetyl-alpha-D-glucosamine 1-phosphate (R05332, EC 2.3.1.157). Catalysed by bifunctional UDP-N-acetylglucosamine pyrophosphorylase / glucosamine-1-phosphate N-acetyltransferase: MIT9_P0779.
Step 4: N-Acetyl-alpha-D-glucosamine 1-phosphate <=> UDP-N-acetyl-alpha-D-glucosamine. UTP + N-Acetyl-alpha-D-glucosamine 1-phosphate <=> Diphosphate + UDP-N-acetyl-alpha-D-glucosamine (R00416, EC 2.7.7.23). Catalysed by bifunctional UDP-N-acetylglucosamine pyrophosphorylase / glucosamine-1-phosphate N-acetyltransferase: MIT9_P0779.
Step 5: UDP-N-acetyl-alpha-D-glucosamine <=> UDP-N-acetyl-3-(1-carboxyvinyl)-D-glucosamine. Phosphoenolpyruvate + UDP-N-acetyl-alpha-D-glucosamine <=> UDP-N-acetyl-3-(1-carboxyvinyl)-D-glucosamine + Orthophosphate (R00660, EC 2.5.1.7). Catalysed by UDP-N-acetylglucosamine 1-carboxyvinyltransferase: MIT9_P1057.
Step 6: UDP-N-acetyl-3-(1-carboxyvinyl)-D-glucosamine <=> UDP-N-acetylmuramate. UDP-N-acetylmuramate + NAD+ <=> UDP-N-acetyl-3-(1-carboxyvinyl)-D-glucosamine + NADH + H+ (R03191, EC 1.3.1.98). Catalysed by UDP-N-acetylmuramate dehydrogenase: MIT9_P0292. Alternatively: UDP-N-acetylmuramate + NADP+ <=> UDP-N-acetyl-3-(1-carboxyvinyl)-D-glucosamine + NADPH + H+ (R03192, EC 1.3.1.98). Catalysed by UDP-N-acetylmuramate dehydrogenase: MIT9_P0292.

[Reaction sequence 16]
Step 1: Chorismate <=> Anthranilate. Chorismate + Ammonia <=> Anthranilate + Pyruvate + H2O (R00985, EC 4.1.3.27). Catalysed by anthranilate synthase component I: MIT9_P1260; anthranilate synthase component II: MIT9_P1261. Alternatively: Chorismate + L-Glutamine <=> Anthranilate + Pyruvate + L-Glutamate (R00986, EC 4.1.3.27). Catalysed by anthranilate synthase component I: MIT9_P1260; anthranilate synthase component II: MIT9_P1261.
Step 2: Anthranilate <=> N-(5-Phospho-D-ribosyl)anthranilate. N-(5-Phospho-D-ribosyl)anthranilate + Diphosphate <=> Anthranilate + 5-Phospho-alpha-D-ribose 1-diphosphate (R01073, EC 2.4.2.18). Catalysed by anthranilate phosphoribosyltransferase: MIT9_P1262.
Step 3: N-(5-Phospho-D-ribosyl)anthranilate <=> 1-(2-Carboxyphenylamino)-1-deoxy-D-ribulose 5-phosphate (R03509, EC 5.3.1.24). Catalysed by phosphoribosylanthranilate isomerase: MIT9_P2600.
Step 4: 1-(2-Carboxyphenylamino)-1-deoxy-D-ribulose 5-phosphate <=> Indoleglycerol phosphate. 1-(2-Carboxyphenylamino)-1-deoxy-D-ribulose 5-phosphate <=> Indoleglycerol phosphate + CO2 + H2O (R03508, EC 4.1.1.48). Catalysed by indole-3-glycerol phosphate synthase: MIT9_P1263.
Step 5: Indoleglycerol phosphate <=> L-Tryptophan. L-Serine + Indoleglycerol phosphate <=> L-Tryptophan + D-Glyceraldehyde 3-phosphate + H2O (R02722, EC 4.2.1.20). Catalysed by tryptophan synthase alpha chain: MIT9_P2598; tryptophan synthase beta chain: MIT9_P2599.

[Reaction sequence 17]
Step 1: UDP <=> dUDP. Reaction R02018 (MIT9_P0796, MIT9_P2534, MIT9_P2533), as in step 7 of reaction sequence 11.
Step 2: dUDP <=> dUTP. Reaction R02331 (MIT9_P1454), as in step 8 of reaction sequence 11.
Step 3: dUTP <=> dUMP. dUTP + H2O <=> dUMP + Diphosphate (R02100, EC 3.6.1.23). Catalysed by dUTP diphosphatase: MIT9_P2260.
Step 4: dUMP <=> dTMP. dUMP + 5,10-Methylenetetrahydrofolate <=> Dihydrofolate + dTMP (R02101, EC 2.1.1.45). Catalysed by thymidylate synthase: MIT9_P0581.
Step 5: dTMP <=> dTDP. ATP + dTMP <=> ADP + dTDP (R02094, EC 2.7.4.9). Catalysed by dTMP kinase: MIT9_P1858.
Step 6: dTDP <=> dTTP. ATP + dTDP <=> ADP + dTTP (R02093, EC 2.7.4.6). Catalysed by nucleoside-diphosphate kinase: MIT9_P1454.

[Reaction sequence 18]
Step 1: L-Glutamate <=> N-Acetyl-L-glutamate. Acetyl-CoA + L-Glutamate <=> CoA + N-Acetyl-L-glutamate (R00259, EC 2.3.1.1). Catalysed by glutamate N-acetyltransferase / amino-acid N-acetyltransferase: MIT9_P0350; amino-acid N-acetyltransferase: MIT9_P2155.
Step 2: N-Acetyl-L-glutamate <=> N-Acetyl-L-glutamate 5-phosphate. ATP + N-Acetyl-L-glutamate <=> ADP + N-Acetyl-L-glutamate 5-phosphate (R02649, EC 2.7.2.8). Catalysed by acetylglutamate kinase: MIT9_P2257.
Step 3: N-Acetyl-L-glutamate 5-phosphate <=> N-Acetyl-L-glutamate 5-semialdehyde. N-Acetyl-L-glutamate 5-semialdehyde + Orthophosphate + NADP+ <=> N-Acetyl-L-glutamate 5-phosphate + NADPH + H+ (R03443, EC 1.2.1.38). Catalysed by N-acetyl-gamma-glutamyl-phosphate reductase: MIT9_P2378.
Step 4: N-Acetyl-L-glutamate 5-semialdehyde <=> N-Acetylornithine. N-Acetylornithine + 2-Oxoglutarate <=> N-Acetyl-L-glutamate 5-semialdehyde + L-Glutamate (R02283, EC 2.6.1.11). Catalysed by acetylornithine/N-succinyldiaminopimelate aminotransferase: MIT9_P2151.
Step 5: N-Acetylornithine <=> L-Ornithine. N-Acetylornithine + L-Glutamate <=> L-Ornithine + N-Acetyl-L-glutamate (R02282, EC 2.3.1.35). Catalysed by glutamate N-acetyltransferase / amino-acid N-acetyltransferase: MIT9_P0350.

[Reaction sequence 19]
Step 1: IMP <=> Xanthosine 5'-phosphate. IMP + NAD+ + H2O <=> Xanthosine 5'-phosphate + NADH + H+ (R01130, EC 1.1.1.205). Catalysed by IMP dehydrogenase: MIT9_P0597.
Step 2: Xanthosine 5'-phosphate <=> GMP. ATP + Xanthosine 5'-phosphate + Ammonia <=> AMP + Diphosphate + GMP (R01230, EC 6.3.5.2). Catalysed by GMP synthase (glutamine-hydrolysing): MIT9_P0598. Alternatively: ATP + Xanthosine 5'-phosphate + L-Glutamine + H2O <=> AMP + Diphosphate + GMP + L-Glutamate (R01231, EC 6.3.5.2). Catalysed by GMP synthase (glutamine-hydrolysing): MIT9_P0598.
Step 3: GMP <=> GDP. ATP + GMP <=> ADP + GDP (R00332, EC 2.7.4.8). Catalysed by guanylate kinase: MIT9_P0354.
Step 4: GDP <=> GTP. ATP + GDP <=> ADP + GTP (R00330, EC 2.7.4.6). Catalysed by nucleoside-diphosphate kinase: MIT9_P1454.

[Reaction sequence 20]
Step 1: UMP <=> UDP. ATP + UMP <=> ADP + UDP (R00158, EC 2.7.4.22). Catalysed by uridylate kinase: MIT9_P0524.
Step 2: UDP <=> UTP. ATP + UDP <=> ADP + UTP (R00156, EC 2.7.4.6). Catalysed by nucleoside-diphosphate kinase: MIT9_P1454.
Step 3: UTP <=> CTP. ATP + UTP + Ammonia <=> ADP + Orthophosphate + CTP (R00571, EC 6.3.4.2). Catalysed by CTP synthase: MIT9_P1878. Alternatively: ATP + UTP + L-Glutamine + H2O <=> ADP + Orthophosphate + CTP + L-Glutamate (R00573, EC 6.3.4.2). Catalysed by CTP synthase: MIT9_P1878.
Step 4: CTP <=> CDP. ATP + CDP <=> ADP + CTP (R00570, EC 2.7.4.6). Catalysed by nucleoside-diphosphate kinase: MIT9_P1454.

[Reaction sequence 21]
Step 1: beta-D-Glucose 6-phosphate <=> D-Glucono-1,5-lactone 6-phosphate. beta-D-Glucose 6-phosphate + NADP+ <=> D-Glucono-1,5-lactone 6-phosphate + NADPH + H+ (R02736, EC 1.1.1.363, 1.1.1.49). Catalysed by glucose-6-phosphate 1-dehydrogenase: MIT9_P0692. Alternatively: beta-D-Glucose 6-phosphate + NAD+ <=> D-Glucono-1,5-lactone 6-phosphate + NADH + H+ (R10907, EC 1.1.1.363). Catalysed by glucose-6-phosphate 1-dehydrogenase: MIT9_P0692.
Step 2: D-Glucono-1,5-lactone 6-phosphate <=> 6-Phospho-D-gluconate. D-Glucono-1,5-lactone 6-phosphate + H2O <=> 6-Phospho-D-gluconate (R02035, EC 3.1.1.31). Catalysed by 6-phosphogluconolactonase: MIT9_P0004.
Step 3: 6-Phospho-D-gluconate <=> D-Ribulose 5-phosphate. 6-Phospho-D-gluconate + NADP+ <=> D-Ribulose 5-phosphate + CO2 + NADPH + H+ (R01528, EC 1.1.1.44). Catalysed by 6-phosphogluconate dehydrogenase: MIT9_P1472. Alternatively: 6-Phospho-D-gluconate + NAD+ <=> D-Ribulose 5-phosphate + CO2 + NADH + H+ (R10221, EC 1.1.1.343). Catalysed by 6-phosphogluconate dehydrogenase: MIT9_P1472.

[Reaction sequence 22]
Step 1: L-Aspartate <=> Iminoaspartate. L-Aspartate + Oxygen <=> Iminoaspartate + Hydrogen peroxide (R00481, EC 1.4.3.16). Catalysed by L-aspartate oxidase: MIT9_P1092.
Step 2: Iminoaspartate <=> Quinolinate. Quinolinate + 2 H2O + Orthophosphate <=> Iminoaspartate + Glycerone phosphate (R04292, EC 2.5.1.72). Catalysed by quinolinate synthase: MIT9_P1252.
Step 3: Quinolinate <=> Nicotinate D-ribonucleotide. Nicotinate D-ribonucleotide + Diphosphate + CO2 <=> Quinolinate + 5-Phospho-alpha-D-ribose 1-diphosphate (R03348, EC 2.4.2.19). Catalysed by nicotinate-nucleotide pyrophosphorylase (carboxylating): MIT9_P2170.
Step 4: Nicotinate D-ribonucleotide <=> Deamino-NAD+. ATP + Nicotinate D-ribonucleotide <=> Diphosphate + Deamino-NAD+ (R03005, EC 2.7.7.18). Catalysed by nicotinate-nucleotide adenylyltransferase: MIT9_P2298.
Step 5: Deamino-NAD+ <=> NAD+. ATP + Deamino-NAD+ + L-Glutamine + H2O <=> AMP + Diphosphate + NAD+ + L-Glutamate (R00257, EC 6.3.5.1). Catalysed by NAD+ synthase (glutamine-hydrolysing): MIT9_P2276.

[Reaction sequence 23]
Step 1: L-Valine <=> 3-Methyl-2-oxobutanoic acid. Reaction R01214 (MIT9_P1559), as in step 5 of reaction sequence 3.
Step 2: 3-Methyl-2-oxobutanoic acid <=> 2-Dehydropantoate. 5,10-Methylenetetrahydrofolate + 3-Methyl-2-oxobutanoic acid + H2O <=> Tetrahydrofolate + 2-Dehydropantoate (R01226, EC 2.1.2.11). Catalysed by 3-methyl-2-oxobutanoate hydroxymethyltransferase: MIT9_P2036.
Step 3: 2-Dehydropantoate <=> (R)-Pantoate. (R)-Pantoate + NADP+ <=> 2-Dehydropantoate + NADPH + H+ (R02472, EC 1.1.1.169). Catalysed by 2-dehydropantoate 2-reductase: MIT9_P2457.
Step 4: New starting compound: L-Aspartate <=> beta-Alanine. L-Aspartate <=> beta-Alanine + CO2 (R00489, EC 4.1.1.11). Catalysed by aspartate 1-decarboxylase: MIT9_P1063.
Step 5: (R)-Pantoate + beta-Alanine <=> Pantothenate. ATP + (R)-Pantoate + beta-Alanine <=> AMP + Diphosphate + Pantothenate (R02473, EC 6.3.2.1). Catalysed by pantoate--beta-alanine ligase: MIT9_P2034.

[Reaction sequence 24]
Step 1: Pantothenate <=> D-4'-Phosphopantothenate. ATP + Pantothenate <=> ADP + D-4'-Phosphopantothenate (R03018, EC 2.7.1.33). Catalysed by type III pantothenate kinase: MIT9_P2587.
Step 2: D-4'-Phosphopantothenate <=> (R)-4'-Phosphopantothenoyl-L-cysteine. CTP + D-4'-Phosphopantothenate + L-Cysteine <=> CMP + Diphosphate + (R)-4'-Phosphopantothenoyl-L-cysteine (R04231, EC 6.3.2.5). Catalysed by phosphopantothenoylcysteine decarboxylase / phosphopantothenate---cysteine ligase: MIT9_P2261.
Step 3: (R)-4'-Phosphopantothenoyl-L-cysteine <=> Pantetheine 4'-phosphate. (R)-4'-Phosphopantothenoyl-L-cysteine <=> Pantetheine 4'-phosphate + CO2 (R03269, EC 4.1.1.36). Catalysed by phosphopantothenoylcysteine decarboxylase / phosphopantothenate---cysteine ligase: MIT9_P2261.
Step 4: Pantetheine 4'-phosphate <=> Dephospho-CoA. ATP + Pantetheine 4'-phosphate <=> Diphosphate + Dephospho-CoA (R03035, EC 2.7.7.3). Catalysed by pantetheine-phosphate adenylyltransferase: MIT9_P1970.
Step 5: Dephospho-CoA <=> CoA. ATP + Dephospho-CoA <=> ADP + CoA (R00130, EC 2.7.1.24). Catalysed by dephospho-CoA kinase: MIT9_P2253.

[Reaction sequence 25]
Step 1: Pimeloyl-[acyl-carrier protein] <=> 8-Amino-7-oxononanoate. Pimeloyl-[acyl-carrier protein] + L-Alanine <=> 8-Amino-7-oxononanoate + Acyl-carrier protein + CO2 (R10124, EC 2.3.1.47). Catalysed by 8-amino-7-oxononanoate synthase: MIT9_P1002, MIT9_P1994.
Step 2: New starting compound: Pimeloyl-CoA <=> 8-Amino-7-oxononanoate. Pimeloyl-CoA + L-Alanine <=> 8-Amino-7-oxononanoate + CoA + CO2 (R03210, EC 2.3.1.47). Catalysed by 8-amino-7-oxononanoate synthase: MIT9_P1002, MIT9_P1994.
Step 3: 8-Amino-7-oxononanoate <=> 7,8-Diaminononanoate. S-Adenosyl-L-methionine + 8-Amino-7-oxononanoate <=> S-Adenosyl-4-methylthio-2-oxobutanoate + 7,8-Diaminononanoate (R03231, EC 2.6.1.62). Catalysed by adenosylmethionine---8-amino-7-oxononanoate aminotransferase: MIT9_P0979.
Step 4: 7,8-Diaminononanoate <=> Dethiobiotin. ATP + 7,8-Diaminononanoate + CO2 <=> ADP + Orthophosphate + Dethiobiotin (R03182, EC 6.3.3.3). Catalysed by dethiobiotin synthetase: MIT9_P2238.
Step 5: Dethiobiotin <=> Biotin. Dethiobiotin + Sulfur donor + 2 S-Adenosyl-L-methionine + 2 e- + 2 H+ <=> Biotin + 2 L-Methionine + 2 5'-Deoxyadenosine (R01078, EC 2.8.1.6). Catalysed by biotin synthase: MIT9_P1995.

[Reaction sequence 26]
Step 1: GTP <=> (8S)-3',8-Cyclo-7,8-dihydroguanosine 5'-triphosphate. GTP + S-Adenosyl-L-methionine + Reduced acceptor <=> (8S)-3',8-Cyclo-7,8-dihydroguanosine 5'-triphosphate + 5'-Deoxyadenosine + L-Methionine + Acceptor (R09394, EC 4.1.99.22). Catalysed by GTP 3',8-cyclase: MIT9_P0990.
Step 2: (8S)-3',8-Cyclo-7,8-dihydroguanosine 5'-triphosphate <=> Precursor Z. (8S)-3',8-Cyclo-7,8-dihydroguanosine 5'-triphosphate + H2O <=> Precursor Z + Diphosphate (R11372, EC 4.6.1.17). Catalysed by cyclic pyranopterin monophosphate synthase: MIT9_P0943.
Step 3: Precursor Z <=> Molybdopterin. Precursor Z + 2 Thiocarboxy-[sulfur-carrier protein] <=> Molybdopterin + 2 Sulfur-carrier protein (R09395, EC 2.8.1.12). Catalysed by molybdopterin synthase catalytic subunit: MIT9_P0945.
Step 4: Molybdopterin <=> Adenylated molybdopterin. ATP + Molybdopterin <=> Diphosphate + Adenylated molybdopterin (R09726, EC 2.7.7.75). Catalysed by molybdopterin adenylyltransferase: MIT9_P0025.
Step 5: Adenylated molybdopterin <=> Molybdoenzyme molybdenum cofactor. Adenylated molybdopterin + Molybdate <=> Molybdoenzyme molybdenum cofactor + AMP + H2O (R09735, EC 2.10.1.1). Catalysed by molybdopterin molybdotransferase: MIT9_P1422, MIT9_P2237.

[Reaction sequence 27]
Step 1: IMP <=> N6-(1,2-Dicarboxyethyl)-AMP. GTP + IMP + L-Aspartate <=> GDP + Orthophosphate + N6-(1,2-Dicarboxyethyl)-AMP (R01135, EC 6.3.4.4). Catalysed by adenylosuccinate synthase: MIT9_P0359.
Step 2: N6-(1,2-Dicarboxyethyl)-AMP <=> AMP. N6-(1,2-Dicarboxyethyl)-AMP <=> Fumarate + AMP (R01083, EC 4.3.2.2). Catalysed by adenylosuccinate lyase: MIT9_P0571.
Step 3: AMP <=> ADP. ATP + AMP <=> 2 ADP (R00127, EC 2.7.4.3). Catalysed by adenylate kinase: MIT9_P1152.
Step 4: ADP <=> ATP. ATP + NDP <=> ADP + Nucleoside triphosphate (R00331, EC 2.7.4.6). Catalysed by nucleoside-diphosphate kinase: MIT9_P1454.

[Reaction sequence 28]
Step 1: D-Ribulose 5-phosphate <=> D-Arabinose 5-phosphate. D-Arabinose 5-phosphate <=> D-Ribulose 5-phosphate (R01530, EC 5.3.1.13). Catalysed by arabinose-5-phosphate isomerase: MIT9_P0636.
Step 2: D-Arabinose 5-phosphate <=> 3-Deoxy-D-manno-octulosonate 8-phosphate. 3-Deoxy-D-manno-octulosonate 8-phosphate + Orthophosphate <=> Phosphoenolpyruvate + D-Arabinose 5-phosphate + H2O (R03254, EC 2.5.1.55). Catalysed by 2-dehydro-3-deoxyphosphooctonate aldolase (KDO 8-P synthase): MIT9_P1877.
Step 3: 3-Deoxy-D-manno-octulosonate 8-phosphate <=> 3-Deoxy-D-manno-octulosonate. 3-Deoxy-D-manno-octulosonate 8-phosphate + H2O <=> 3-Deoxy-D-manno-octulosonate + Orthophosphate (R03350, EC 3.1.3.45). Catalysed by 3-deoxy-D-manno-octulosonate 8-phosphate phosphatase (KDO 8-P phosphatase): MIT9_P0637.
Step 4: 3-Deoxy-D-manno-octulosonate <=> CMP-3-deoxy-D-manno-octulosonate. CTP + 3-Deoxy-D-manno-octulosonate <=> Diphosphate + CMP-3-deoxy-D-manno-octulosonate (R03351, EC 2.7.7.38). Catalysed by 3-deoxy-manno-octulosonate cytidylyltransferase (CMP-KDO synthetase): MIT9_P0690.

[Reaction sequence 29]
Step 1: Tetrahydrofolate <=> 5,10-Methylenetetrahydrofolate. 5,10-Methylenetetrahydrofolate + Glycine + H2O <=> Tetrahydrofolate + L-Serine (R00945, EC 2.1.2.1). Catalysed by glycine hydroxymethyltransferase: MIT9_P1388.
Step 2: 5,10-Methylenetetrahydrofolate <=> 5,10-Methenyltetrahydrofolate. 5,10-Methylenetetrahydrofolate + NADP+ <=> 5,10-Methenyltetrahydrofolate + NADPH (R01220, EC 1.5.1.5). Catalysed by methylenetetrahydrofolate/methylenetetrahydromethanopterin dehydrogenase (NADP+): MIT9_P1269.
Step 3: 5,10-Methenyltetrahydrofolate <=> 10-Formyltetrahydrofolate. 5,10-Methenyltetrahydrofolate + H2O <=> 10-Formyltetrahydrofolate + H+ (R01655, EC 3.5.4.9). Catalysed by methenyltetrahydrofolate cyclohydrolase: MIT9_P1268.
Step 4: 10-Formyltetrahydrofolate <=> Tetrahydrofolate. Tetrahydrofolate + Formate + ATP <=> ADP + Orthophosphate + 10-Formyltetrahydrofolate (R00943, EC 6.3.4.3). Catalysed by formate--tetrahydrofolate ligase: MIT9_P0454.

[Reaction sequence 30]
Step 1: D-Ribulose 5-phosphate + Formaldehyde <=> D-arabino-Hex-3-ulose 6-phosphate (R05338, EC 4.1.2.43). Catalysed by 3-hexulose-6-phosphate synthase: MIT9_P2554.
Step 2: D-arabino-Hex-3-ulose 6-phosphate <=> D-Fructose 6-phosphate (R05339, EC 5.3.1.27). Catalysed by 6-phospho-3-hexuloisomerase: MIT9_P2553.
Step 3: D-Fructose 6-phosphate <=> D-Fructose 1,6-bisphosphate. Reaction R00756 (MIT9_P1487), as in step 3 of reaction sequence 5.
Step 4: D-Fructose 1,6-bisphosphate <=> D-Glyceraldehyde 3-phosphate. Reaction R01068 (MIT9_P2134, MIT9_P2135), as in step 4 of reaction sequence 5.

[Reaction sequence 31]
Step 1: Sulfate <=> Adenylyl sulfate. ATP + Sulfate <=> Diphosphate + Adenylyl sulfate (R00529, EC 2.7.7.4). Catalysed by sulfate adenylyltransferase subunit 1: MIT9_P1751; sulfate adenylyltransferase subunit 2: MIT9_P1750.
Step 2: Adenylyl sulfate <=> 3'-Phosphoadenylyl sulfate. ATP + Adenylyl sulfate <=> ADP + 3'-Phosphoadenylyl sulfate (R00509, EC 2.7.1.25). Catalysed by adenylylsulfate kinase: MIT9_P0815.
Step 3: 3'-Phosphoadenylyl sulfate <=> Sulfite. Thioredoxin + 3'-Phosphoadenylyl sulfate <=> Thioredoxin disulfide + Sulfite + Adenosine 3',5'-bisphosphate (R02021, EC 1.8.4.8). Catalysed by phosphoadenosine phosphosulfate reductase: MIT9_P0076.

Name of this pathway: Metabolic pathways - Methylomarinovum caldicuralii
KEGG pathway mcau01100
